Lipopolysaccharide Biosynthesis / Recycling in Megasphaera genomosp type 1 str 28L
Subsystem of EMBL GEMs Megasphaera genomosp type 1 str 28L, a genome-scale metabolic model of Megasphaera genomosp type 1 str 28L. It holds 52 reactions and 20 genes.
The model file names no subsystems; reactions are grouped by the subsystem or pathway that their identifiers have in BiGG, VMH, KEGG or MetaCyc, so a group may be only a fragment of its pathway.

1. 3-deoxy -D-manno-octulosonic -acid 8-phosphate synthase (KDOPS), EC 2.5.1.55
   D-Arabinose 5-phosphate + H2O + Phosphoenolpyruvate => 3-Deoxy-D-manno-octulosonate 8-phosphate + Phosphate  (cytosol)
   Genes: WP_007390693.1

2. 3-deoxy-manno-octulosonate-8-phosphatase (KDOPP), EC 3.1.3.45
   H2O + 3-Deoxy-D-manno-octulosonate 8-phosphate => 3-Deoxy-D-manno-2-octulosonate + Phosphate  (cytosol)
   Genes: WP_009370008.1

3. 3-deoxy-manno-octulosonate cytidylyltransferase (KDOCT2), EC 2.7.7.38
   CTP + 3-Deoxy-D-manno-2-octulosonate => CMP-3-deoxy-D-manno-octulosonate + Diphosphate  (cytosol)
   Genes: WP_007390720.1

4. 3-deoxy-D-manno-octulosonic acid transferase (MOAT), EC 2.4.99.12
   CMP-3-deoxy-D-manno-octulosonate + 2,3,2'3'-Tetrakis(beta-hydroxymyristoyl)-D-glucosaminyl-1,6-beta-D-glucosamine 1,4'-bisphosphate => CMP + H+ + KDO-lipid IV(A)  (cytosol)
   Genes: WP_009370006.1

5. 3-deoxy-D-manno-octulosonic acid transferase (MOAT2), EC 2.4.99.13
   CMP-3-deoxy-D-manno-octulosonate + KDO-lipid IV(A) => CMP + H+ + KDO(2)-lipid IV(A)  (cytosol)
   Genes: WP_009370006.1

6. Endotoxin Synthesis (lauroyl transferase) (EDTXS1), EC 2.3.1.241
   Dodecanoyl-ACP (n-C12:0ACP) + KDO(2)-lipid IV(A) => Acyl carrier protein + KDO(2)-lipid IV(A) with laurate  (cytosol)
   Genes: WP_007391302.1

7. UDP-N-acetylglucosamine acyltransferase (UAGAAT), EC 2.3.1.129
   (R)-3-Hydroxytetradecanoyl-[acyl-carrier protein] + UDP-N-acetyl-D-glucosamine <=> Acyl carrier protein + UDP-3-O-(3-hydroxytetradecanoyl)-N-acetylglucosamine  (cytosol)
   Genes: WP_007390620.1

8. UDP-2-N-acetylglucose-2,3-diamine acyltransferase (UAGAATN)
   (R)-3-Hydroxytetradecanoyl-[acyl-carrier protein] + UDP-2-N-acetylglucose-2,3-diamine <=> Acyl carrier protein + H+ + UDP-3-N-(3-hydroxytetradecanoyl)-2-N-acetylglucosediamine  (cytosol)
   Genes: WP_007390620.1

9. UDP-3-N-2-N-acetylglucosediamine deacetylase (UHGADAN)
   H2O + UDP-3-N-(3-hydroxytetradecanoyl)-2-N-acetylglucosediamine => Acetate + UDP-3-N-(3-hydroxytetradecanoyl)-glucose-2,3-diamine  (cytosol)

10. UDP-3-N-(3-hydroxymyristoyl)glucosediamine 2-N-acyltransferase (U23GAATN)
   (R)-3-Hydroxytetradecanoyl-[acyl-carrier protein] + UDP-3-N-(3-hydroxytetradecanoyl)-glucose-2,3-diamine => Acyl carrier protein + H+ + UDP-2,3-bis(3-hydroxytetradecanoyl)glucosediamine  (cytosol)
   Genes: WP_007391323.1

11. Lipid A disaccaride synthase (glucosediaminyl) (LPADSSN)
   2,3-Bis(3-hydroxytetradecanoyl)-beta-D-glucosediamine 1-phosphate + UDP-2,3-bis(3-hydroxytetradecanoyl)glucosediamine => H+ + UDP + Lipid A Disaccharide (glucosediaminyl)  (cytosol)
   Genes: WP_009370005.1

12. Tetraacyldisaccharide 4'kinase (glucosediaminyl) (TDSKN)
   ATP + Lipid A Disaccharide (glucosediaminyl) => ADP + H+ + 2,3,2'3'-Tetrakis(beta-hydroxymyristoyl)-D-glucosaminyl-1,6-beta-D-glucosediaminyl 1,4'-bisphosphate  (cytosol)
   Genes: WP_009370007.1

13. 3-deoxy-D-manno-octulosonic acid transferase (glucosediaminyl) (MOATN)
   CMP-3-deoxy-D-manno-octulosonate + 2,3,2'3'-Tetrakis(beta-hydroxymyristoyl)-D-glucosaminyl-1,6-beta-D-glucosediaminyl 1,4'-bisphosphate => CMP + H+ + KDO-lipid IV(A) (glucosediaminyl)  (cytosol)
   Genes: WP_009370006.1

14. 3-deoxy-D-manno-octulosonic acid transferase (glucosediaminyl) (MOAT2N)
   CMP-3-deoxy-D-manno-octulosonate + KDO-lipid IV(A) (glucosediaminyl) => CMP + H+ + KDO(2)-lipid IV(A) (glucosediaminyl)  (cytosol)
   Genes: WP_009370006.1

15. Endotoxin Synthesis (lauroyl transferase) (glucosediaminyl) (EDTXS1N)
   Dodecanoyl-ACP (n-C12:0ACP) + KDO(2)-lipid IV(A) (glucosediaminyl) => Acyl carrier protein + KDO(2)-lipid IV(A) with laurate (glucosediaminyl)  (cytosol)
   Genes: WP_007391302.1

16. Endotoxin Synthesis (myristoyl transferase) (glucosediaminyl) (EDTXS2N)
   Myristoyl-ACP (n-C14:0ACP) + KDO(2)-lipid IV(A) with laurate (glucosediaminyl) => Acyl carrier protein + KDO(2)-lipid (A) (glucosediaminyl)  (cytosol)

17. Heptosyltransferase I (LPS core synthesis) (glucosediaminyl) (HEPT1N)
   ADP-L-glycero-D-manno-heptose + KDO(2)-lipid (A) (glucosediaminyl) => ADP + H+ + Heptosyl-kdo2-lipidA (glucosediaminyl)  (cytosol)
   Genes: WP_009381449.1

18. Heptosyltransferase II (LPS core synthesis) (glucosediaminyl) (HEPT2N)
   ADP-L-glycero-D-manno-heptose + Heptosyl-kdo2-lipidA (glucosediaminyl) => ADP + H+ + Heptosyl-heptosyl-kdo2-lipidA (glucosediaminyl)  (cytosol)
   Genes: WP_009381449.1

19. Glucosyltransferase (LPS core synthesis) (glucosediamine) (glucosyl-(1->4Hep1)-heptosyl-(1->3)-heptosyl-(1->5)-kdo2-lipidA) (GLCTR4N)
   UDPglucose + Heptosyl-heptosyl-kdo2-lipidA (glucosediaminyl) => H+ + UDP + Glucosyl-heptosyl-heptosyl-kdo2-lipidA (glucosediamine)  (cytosol)

20. Heptosyltransferase (LPS core synthesis) (glucosediamine) (heptosyl-(1->3Hep2)-glucosyl-(1->4Hep1)-heptosyl-(1->3)-heptosyl-(1->5)-kdo2-lipidA) (HEPT5N)
   ADP-L-glycero-D-manno-heptose + Glucosyl-heptosyl-heptosyl-kdo2-lipidA (glucosediamine) => ADP + H+ + Heptosyl-glucosyl-heptosyl-heptosyl-kdo2-lipidA (glucosediamine)  (cytosol)

21. Geobacter metallireucens modelified lipid A transport via ABC system (periplasm) (GM2LIPAabcpp)
   ATP [cytosol] + H2O [cytosol] + Heptosyl-glucosyl-heptosyl-heptosyl-kdo2-lipidA (glucosediamine) [cytosol] => ADP [cytosol] + H+ [cytosol] + Phosphate [cytosol] + Heptosyl-glucosyl-heptosyl-heptosyl-kdo2-lipidA (glucosediamine) [periplasm]
   Genes: WP_007390656.1

22. 4-amino-4-deoxy-L-arabinotransferase (LPS lipid A modification, periplasmic face of membrane)) (LA4NTGM2pp)
   Undecaprenyl phosphate-4-amino-4-deoxy-L-arabinose + Heptosyl-glucosyl-heptosyl-heptosyl-kdo2-lipidA (glucosediamine) => Undecaprenyl phosphate + 4-Amino-4-deoxy-L-arabinose modified core oligosaccharide lipid A (G. metallireducens, variant 2)  (periplasm)
   Genes: WP_009369553.1

23. G. metallireducens core lipid A transport via ABC system (periplasm to extracellular) (GM2LIPAabctex)
   ATP [cytosol] + H2O [cytosol] + 4-Amino-4-deoxy-L-arabinose modified core oligosaccharide lipid A (G. metallireducens, variant 2) [periplasm] => ADP [cytosol] + H+ [cytosol] + Phosphate [cytosol] + 4-Amino-4-deoxy-L-arabinose modified core oligosaccharide lipid A (G. metallireducens, variant 2) [extracellular space]

24. Undecaprenyl phosphate transport (cytoplasm to periplasm) (UDCPPtppi)
   Undecaprenyl phosphate [periplasm] => Undecaprenyl phosphate [cytosol]

25. UDP-N-2,N-3-di-(3-hydroxyacyl)glucosediamine pyrophosphatase (USHDN)
   H2O + UDP-2,3-bis(3-hydroxytetradecanoyl)glucosediamine => 2 H+ + UMP + 2,3-Bis(3-hydroxytetradecanoyl)-beta-D-glucosediamine 1-phosphate  (cytosol)

26. UDP-3-O-acetylglucosamine deacetylase (UHGADA), EC 3.5.1.108
   H2O + UDP-3-O-(3-hydroxytetradecanoyl)-N-acetylglucosamine => Acetate + UDP-3-O-(3-hydroxytetradecanoyl)-D-glucosamine  (cytosol)
   Genes: WP_009370004.1

27. UDP-3-O-(3-hydroxymyristoyl)glucosamine acyltransferase (U23GAAT), EC 2.3.1.191
   (R)-3-Hydroxytetradecanoyl-[acyl-carrier protein] + UDP-3-O-(3-hydroxytetradecanoyl)-D-glucosamine => Acyl carrier protein + H+ + UDP-2,3-bis(3-hydroxytetradecanoyl)glucosamine  (cytosol)
   Genes: WP_007391323.1

28. Lipid A disaccaride synthase (LPADSS), EC 2.4.1.182
   2,3-Bis(3-hydroxytetradecanoyl)-beta-D-glucosaminyl 1-phosphate + UDP-2,3-bis(3-hydroxytetradecanoyl)glucosamine => H+ + Lipid A Disaccharide + UDP  (cytosol)
   Genes: WP_009370005.1

29. Tetraacyldisaccharide 4'kinase (TDSK), EC 2.7.1.130
   ATP + Lipid A Disaccharide => ADP + H+ + 2,3,2'3'-Tetrakis(beta-hydroxymyristoyl)-D-glucosaminyl-1,6-beta-D-glucosamine 1,4'-bisphosphate  (cytosol)
   Genes: WP_009370007.1

30. UDP-sugar hydrolase (USHD), EC 3.6.1.54
   H2O + UDP-2,3-bis(3-hydroxytetradecanoyl)glucosamine => 2 H+ + 2,3-Bis(3-hydroxytetradecanoyl)-beta-D-glucosaminyl 1-phosphate + UMP  (cytosol)

31. Endotoxin Synthesis (myristoyl transferase) (EDTXS2), EC 2.3.1.243
   KDO(2)-lipid IV(A) with laurate + Myristoyl-ACP (n-C14:0ACP) => Acyl carrier protein + KDO(2)-lipid (A)  (cytosol)

32. Heptosyltransferase I (LPS core synthesis) (HEPT1), EC 2.4
   ADP-L-glycero-D-manno-heptose + KDO(2)-lipid (A) => ADP + H+ + Heptosyl-kdo2-lipidA  (cytosol)
   Genes: WP_009381449.1

33. Heptosyltransferase II (LPS core synthesis) (HEPT2), EC 2
   ADP-L-glycero-D-manno-heptose + Heptosyl-kdo2-lipidA => ADP + H+ + Heptosyl-heptosyl-kdo2-lipidA  (cytosol)
   Genes: WP_009369918.1 or WP_009381449.1

34. Glucosyltransferase (LPS core synthesis) (glucosyl-(1->4Hep1)-heptosyl-(1->3)-heptosyl-(1->5)-kdo2-lipidA) (GLCTR4)
   Heptosyl-heptosyl-kdo2-lipidA + UDPglucose => H+ + UDP + Glucosyl-heptosyl-heptosyl-kdo2-lipidA  (cytosol)

35. Heptosyltransferase (LPS core synthesis) (heptosyl-(1->3Hep2)-glucosyl-(1->4Hep1)-heptosyl-(1->3)-heptosyl-(1->5)-kdo2-lipidA) (HEPT5)
   ADP-L-glycero-D-manno-heptose + Glucosyl-heptosyl-heptosyl-kdo2-lipidA => ADP + H+ + Heptosyl-glucosyl-heptosyl-heptosyl-kdo2-lipidA  (cytosol)

36. Geobacter metallireucens modelified lipid A transport via ABC system (periplasm) (GM1LIPAabcpp)
   ATP [cytosol] + H2O [cytosol] + Heptosyl-glucosyl-heptosyl-heptosyl-kdo2-lipidA [cytosol] => ADP [cytosol] + H+ [cytosol] + Phosphate [cytosol] + Heptosyl-glucosyl-heptosyl-heptosyl-kdo2-lipidA [periplasm]
   Genes: WP_007390656.1

37. 4-amino-4-deoxy-L-arabinotransferase (LPS lipid A modification, periplasmic face of membrane)) (LA4NTGM1pp)
   Undecaprenyl phosphate-4-amino-4-deoxy-L-arabinose + Heptosyl-glucosyl-heptosyl-heptosyl-kdo2-lipidA => Undecaprenyl phosphate + 4-Amino-4-deoxy-L-arabinose modified core oligosaccharide lipid A (G. metallireducens, variant 1)  (periplasm)
   Genes: WP_009369553.1

38. G. metallireducens core lipid A transport via ABC system (periplasm to extracellular) (GM1LIPAabctex)
   ATP [cytosol] + H2O [cytosol] + 4-Amino-4-deoxy-L-arabinose modified core oligosaccharide lipid A (G. metallireducens, variant 1) [periplasm] => ADP [cytosol] + H+ [cytosol] + Phosphate [cytosol] + 4-Amino-4-deoxy-L-arabinose modified core oligosaccharide lipid A (G. metallireducens, variant 1) [extracellular space]

39. Lipid A transport via ABC system (periplasm) (LIPAabcpp)
   ATP [cytosol] + H2O [cytosol] + KDO(2)-lipid (A) [cytosol] => ADP [cytosol] + H+ [cytosol] + Phosphate [cytosol] + KDO(2)-lipid (A) [periplasm]
   Genes: WP_007390656.1 or WP_009370095.1

40. Phosphoethanolamine transferase (c-C16:1) (PETNT161pp)
   KDO(2)-lipid (A) + Phosphatidylethanolamine (dihexadec-9enoyl, n-C16:1) => 1,2-Diacyl-sn-glycerol (dihexadec-9-enoyl, n-C16:1) + Phosphoethanolamine KDO(2)-lipid (A)  (periplasm)
   Genes: WP_007391026.1

41. Phosphoethanolamine lipid A transport via vector (periplasm to extracellular) (ENLIPAtex)
   Phosphoethanolamine KDO(2)-lipid (A) [periplasm] => Phosphoethanolamine KDO(2)-lipid (A) [extracellular space]

42. Phosphoethanolamine transferase (c-C16:1) (PETNT181pp)
   KDO(2)-lipid (A) + Phosphatidylethanolamine (dioctadec-11-enoyl, n-C18:1) => 1,2-Diacyl-sn-glycerol (dioctadec-11-enoyl, n-C18:1) + Phosphoethanolamine KDO(2)-lipid (A)  (periplasm)
   Genes: WP_007391026.1

43. Sedoheptulose 7-phosphate isomerase (S7PI), EC 5.3.1.28
   Sedoheptulose 7-phosphate => D-Glycero-D-manno-heptose 7-phosphate  (cytosol)
   Genes: WP_007390480.1 or WP_009369693.1

44. D-glycero-D-manno-heptose 7-phosphate kinase (GMHEPK)
   ATP + D-Glycero-D-manno-heptose 7-phosphate => ADP + D-Glycero-D-manno-heptose 1,7-bisphosphate + H+  (cytosol)
   Genes: WP_009381448.1

45. D-glycero-D-manno-heptose 1,7-bisphosphate phosphatase (GMHEPPA)
   D-Glycero-D-manno-heptose 1,7-bisphosphate + H2O => D-Glycero-D-manno-heptose 1-phosphate + Phosphate  (cytosol)
   Genes: WP_007391174.1

46. D-glycero-D-manno-hepose 1-phosphate adenyltransferase (GMHEPAT), EC 2.7.7.70
   ATP + D-Glycero-D-manno-heptose 1-phosphate + H+ => ADP-D-glycero-D-manno-heptose + Diphosphate  (cytosol)
   Genes: WP_009381448.1

47. ADP-D-glycero-D-manno-heptose epimerase (AGMHE), EC 5.1.3.20
   ADP-D-glycero-D-manno-heptose => ADP-L-glycero-D-manno-heptose  (cytosol)

48. UDP-N-acetylglucosamine 3-dehydrogenase, NAD-dependent (UACGAMDH)
   NAD+ + UDP-N-acetyl-D-glucosamine <=> H+ + NADH + UDP-2-acetamido-2-deoxy-alpha-D-ribo-hexopyranos-3-ulose  (cytosol)

49. UDP-2-acetamido-2-deoxy-alpha-D-ribo-hexopyranos-3-ulose 3-aminotransferase (UACGAMOAT)
   L-Glutamate + UDP-2-acetamido-2-deoxy-alpha-D-ribo-hexopyranos-3-ulose <=> 2-Oxoglutarate + UDP-2-N-acetylglucose-2,3-diamine  (cytosol)

50. UDP-4''-ketopentose:UDP-4-amino-4-deoxy-L-arabinose aminotransferase (UDPKAAT), EC 2.6.1.87
   L-Glutamate + UDP-4-keto-pyranose <=> 2-Oxoglutarate + Uridine 5''-diphospho-{beta}-4-deoxy-4-amino-L-arabinose  (cytosol)

51. UDP-glucuronate C-4'' decarboxylase (UDPGDC), EC 1.1.1.305
   NAD+ + UDP-D-glucuronate => CO2 + NADH + UDP-4-keto-pyranose  (cytosol)

52. Transport (cytoplasm to periplasm) (ULA4Ntppi)
   Undecaprenyl phosphate-4-amino-4-deoxy-L-arabinose [cytosol] => Undecaprenyl phosphate-4-amino-4-deoxy-L-arabinose [periplasm]